modelSCE_Amylase (edkerk/pcSecYeastSpecies): Transport (part 14 of 43)
Organism: Saccharomyces cerevisiae S288C
9745 reactions and 290 genes.
The model file names no subsystems; reactions are grouped by the subsystem or pathway that their identifiers have in BiGG, VMH, KEGG or MetaCyc, so a group may be only a fragment of its pathway.

- YMR110C_folding [mitochondrion] → r_4300_rvs_complex [cytoplasm]. r_4300_rvs_complex_formation, no gene assigned.
- YMR110C_folding [mitochondrion] → r_4301_fwd_complex [cytoplasm]. r_4301_fwd_complex_formation, no gene assigned.
- YMR110C_folding [mitochondrion] → r_4301_rvs_complex [cytoplasm]. r_4301_rvs_complex_formation, no gene assigned.
- YMR110C_folding [mitochondrion] → r_4302_fwd_complex [cytoplasm]. r_4302_fwd_complex_formation, no gene assigned.
- YMR110C_folding [mitochondrion] → r_4302_rvs_complex [cytoplasm]. r_4302_rvs_complex_formation, no gene assigned.
- YMR110C_folding [mitochondrion] → r_4303_fwd_complex [cytoplasm]. r_4303_fwd_complex_formation, no gene assigned.
- YMR110C_folding [mitochondrion] → r_4303_rvs_complex [cytoplasm]. r_4303_rvs_complex_formation, no gene assigned.
- YMR110C_folding [mitochondrion] → r_4304_fwd_complex [cytoplasm]. r_4304_fwd_complex_formation, no gene assigned.
- YMR110C_folding [mitochondrion] → r_4304_rvs_complex [cytoplasm]. r_4304_rvs_complex_formation, no gene assigned.
- YMR110C_folding [mitochondrion] → r_4305_fwd_complex [cytoplasm]. r_4305_fwd_complex_formation, no gene assigned.
- YMR110C_folding [mitochondrion] → r_4305_rvs_complex [cytoplasm]. r_4305_rvs_complex_formation, no gene assigned.
- YMR110C_folding [mitochondrion] → r_4306_fwd_complex [cytoplasm]. r_4306_fwd_complex_formation, no gene assigned.
- YMR110C_folding [mitochondrion] → r_4306_rvs_complex [cytoplasm]. r_4306_rvs_complex_formation, no gene assigned.
- YMR110C_folding [mitochondrion] → r_4307_fwd_complex [cytoplasm]. r_4307_fwd_complex_formation, no gene assigned.
- YMR110C_folding [mitochondrion] → r_4307_rvs_complex [cytoplasm]. r_4307_rvs_complex_formation, no gene assigned.
- YOR196C_folding [mitochondrion] → r_4323_fwd_complex [cytoplasm]. r_4323_fwd_complex_formation, no gene assigned.
- YOR196C_folding [mitochondrion] → r_4323_rvs_complex [cytoplasm]. r_4323_rvs_complex_formation, no gene assigned.
- YOR196C_folding [mitochondrion] → r_4324_fwd_complex [cytoplasm]. r_4324_fwd_complex_formation, no gene assigned.
- YOR196C_folding [mitochondrion] → r_4324_rvs_complex [cytoplasm]. r_4324_rvs_complex_formation, no gene assigned.
- 24 YOR226C_folding [mitochondrion] → r_4325_1_complex [cytoplasm]. r_4325_1_complex_formation, no gene assigned.
- 24 YPL135W_folding [mitochondrion] → r_4325_2_complex [cytoplasm]. r_4325_2_complex_formation, no gene assigned.
- YOR285W_folding [mitochondrion] → r_4326_2_fwd_complex [cytoplasm]. r_4326_2_fwd_complex_formation, no gene assigned.
- YOR285W_folding [mitochondrion] → r_4326_2_rvs_complex [cytoplasm]. r_4326_2_rvs_complex_formation, no gene assigned.
- YOR286W_folding [mitochondrion] → r_4326_3_fwd_complex [cytoplasm]. r_4326_3_fwd_complex_formation, no gene assigned.
- YOR286W_folding [mitochondrion] → r_4326_3_rvs_complex [cytoplasm]. r_4326_3_rvs_complex_formation, no gene assigned.
- YOR334W_folding [mitochondrion] → r_4327_1_fwd_complex [cytoplasm]. r_4327_1_fwd_complex_formation, no gene assigned.
- YOR334W_folding [mitochondrion] → r_4327_1_rvs_complex [cytoplasm]. r_4327_1_rvs_complex_formation, no gene assigned.
- YDR270W_folding [Golgi] → r_4334_complex [cytoplasm]. r_4334_complex_formation, no gene assigned.
- 2 YMR301C_folding [mitochondrion] → r_4337_fwd_complex [cytoplasm]. r_4337_fwd_complex_formation, no gene assigned.
- 2 YMR301C_folding [mitochondrion] → r_4337_rvs_complex [cytoplasm]. r_4337_rvs_complex_formation, no gene assigned.
- YEL004W_folding [endoplasmic reticulum] → r_4339_fwd_complex [cytoplasm]. r_4339_fwd_complex_formation, no gene assigned.
- YEL004W_folding [endoplasmic reticulum] → r_4339_rvs_complex [cytoplasm]. r_4339_rvs_complex_formation, no gene assigned.
- YML082W_folding [nucleus] → r_4484_3_fwd_complex [cytoplasm]. r_4484_3_fwd_complex_formation, no gene assigned.
- YML082W_folding [nucleus] → r_4484_3_rvs_complex [cytoplasm]. r_4484_3_rvs_complex_formation, no gene assigned.
- YMR101C_folding [lipid particle] → r_4669_1_complex [cytoplasm]. r_4669_1_complex_formation, no gene assigned.
- 2 YCL043C_folding [endoplasmic reticulum] → r_4698_complex [cytoplasm]. r_4698_complex_formation, no gene assigned.
- YMR313C_folding [lipid particle] → r_4712_complex [cytoplasm]. r_4712_complex_formation, no gene assigned.
- Q0045_peptide [cytoplasm] → Q0045_peptide [mitochondrion]. Importing Q0045 into m, no gene assigned.
- Q0045_subunit [mitochondrion] → Q0045_subunit [cytoplasm]. export Q0045 subunit from m, no gene assigned.
- Q0080_peptide [cytoplasm] → Q0080_peptide [mitochondrion]. Importing Q0080 into m, no gene assigned.
- Q0080_subunit [mitochondrion] → Q0080_subunit [cytoplasm]. export Q0080 subunit from m, no gene assigned.
- Q0085_peptide [cytoplasm] → Q0085_peptide [mitochondrion]. Importing Q0085 into m, no gene assigned.
- Q0085_subunit [mitochondrion] → Q0085_subunit [cytoplasm]. export Q0085 subunit from m, no gene assigned.
- Q0105_peptide [cytoplasm] → Q0105_peptide [mitochondrion]. Importing Q0105 into m, no gene assigned.
- Q0105_subunit [mitochondrion] → Q0105_subunit [cytoplasm]. export Q0105 subunit from m, no gene assigned.
- Q0130_peptide [cytoplasm] → Q0130_peptide [mitochondrion]. Importing Q0130 into m, no gene assigned.
- Q0130_subunit [mitochondrion] → Q0130_subunit [cytoplasm]. export Q0130 subunit from m, no gene assigned.
- Q0250_peptide [cytoplasm] → Q0250_peptide [mitochondrion]. Importing Q0250 into m, no gene assigned.
- Q0250_subunit [mitochondrion] → Q0250_subunit [cytoplasm]. export Q0250 subunit from m, no gene assigned.
- Q0275_peptide [cytoplasm] → Q0275_peptide [mitochondrion]. Importing Q0275 into m, no gene assigned.
- Q0275_subunit [mitochondrion] → Q0275_subunit [cytoplasm]. export Q0275 subunit from m, no gene assigned.
- 13 H2O [cytoplasm] + 13 ATP [cytoplasm] + YAL022C_translocate_3 [cytoplasm] → 13 H+ [cytoplasm] + 13 phosphate [cytoplasm] + 13 ADP [cytoplasm] + YAL022C [endoplasmic reticulum]. YAL022C_Post_translation_PSTA_sec_BIP_NEFS_complex, no gene assigned.
- 8 Ubiquitin_for_Transfer [cytoplasm] + YAL022C_misf_G5 [endoplasmic reticulum] → 8 Ubiquitin [cytoplasm] + YAL022C_misf_G6 [cytoplasm]. YAL022C_Survaliancecplx formation of misfoled protein_Yos9p_Hrd1p_Hrd3p, no gene assigned.
- YAL022C_COP_coated [endoplasmic reticulum] → YAL022C_COP_coated [cytoplasm]. YAL022C_COPII_common_ERGLA_Sec12p_Sar1p_Sec23p_Sec24p_Erv29p COPII formation, no gene assigned.
- H2O [cytoplasm] + GTP [cytoplasm] + YAL022C_COP_coated [cytoplasm] → H+ [cytoplasm] + phosphate [cytoplasm] + GDP [cytoplasm] + YAL022C [Golgi]. YAL022C_COPII_common_ERGLA_Ypt1p_Uso1p_bug1p_Bet3p_Bet5p_Trs20p_Trs23p_Trs31p_Trs33p COPII fusion, no gene assigned.
- 4 H2O [cytoplasm] + 4 GTP [cytoplasm] + YAL022C_mature [Golgi] → 4 H+ [cytoplasm] + 4 phosphate [cytoplasm] + 4 GDP [cytoplasm] + YAL022C_mature_CPY_G1 [vacuole]. YAL022C mature CPYI Gga1p Gga2p Arf1p Apl4p Apl2p Apm1p Aps1p Chc1p Clc1p Pep12p Vps45p Vps5p Swa2p, no gene assigned.
- H2O [cytoplasm] + ATP [cytoplasm] + YAL022C_mature_CPY_G1 [vacuole] → H+ [cytoplasm] + phosphate [cytoplasm] + ADP [cytoplasm] + YAL022C_folding [vacuole]. YAL022C mature CPYII Vps4p Vps27p Apl6p Aps3p Apm3p Apl5p Vam3p, no gene assigned.
- YAL022C_folding [vacuole] → r_1109_complex [cytoplasm]. r_1109_complex_formation, no gene assigned.
- YAL022C_folding [vacuole] → r_1132_complex [cytoplasm]. r_1132_complex_formation, no gene assigned.
- 19 H2O [cytoplasm] + 19 ATP [cytoplasm] + YAL023C_translocate_3 [cytoplasm] → 19 H+ [cytoplasm] + 19 phosphate [cytoplasm] + 19 ADP [cytoplasm] + YAL023C [endoplasmic reticulum]. YAL023C_Post_translation_PSTA_sec_BIP_NEFS_complex, no gene assigned.
- 8 Ubiquitin_for_Transfer [cytoplasm] + YAL023C_M9_misf_G5 [endoplasmic reticulum] → 8 Ubiquitin [cytoplasm] + YAL023C_M9_misf_G6 [cytoplasm]. YAL023C M9 ERADM sec Sbh1p Sss1p Ssh1p Cdc48p Ubx2p Ufd1p Npl4p complex, no gene assigned.
- YAL023C_M9_misf_G6 [cytoplasm] → 6 N-acetyl-alpha-D-glucosamine 1-phosphate [cytoplasm] + 21 D-mannose [endoplasmic reticulum] + YAL023C_misfolding [cytoplasm]. YAL023C M9 ERAD sec Dsk2p Rad23p Png1p Uba1p complex, no gene assigned.
- YAL023C_M8_COP_coated [endoplasmic reticulum] → YAL023C_M8_COP_coated [cytoplasm]. YAL023C_M8_COPII_common_ERGLA_Sec12p_Sar1p_Sec23p_Sec24p_Erv29p COPII formation, no gene assigned.
- H2O [cytoplasm] + GTP [cytoplasm] + YAL023C_M8_COP_coated [cytoplasm] → H+ [cytoplasm] + phosphate [cytoplasm] + GDP [cytoplasm] + YAL023C_M8 [Golgi]. YAL023C_M8_COPII_common_ERGLA_Ypt1p_Uso1p_bug1p_Bet3p_Bet5p_Trs20p_Trs23p_Trs31p_Trs33p COPII fusion, no gene assigned.
- 2 H2O [cytoplasm] + 2 GTP [cytoplasm] + YAL023C_M8_GNG_G4_mature [Golgi] → 2 H+ [cytoplasm] + 2 phosphate [cytoplasm] + 2 GDP [cytoplasm] + YAL023C_M8_GNG_G4_mature_COPI_G1 [cytoplasm]. YAL023C M8 GNG G4 mature GLER COPI formation Arf1p Gea1p Gea2p Rer1p Erd2p Cop1p Sec26p Sec27p Sec21p Ret2p Sec28p Ret3p, no gene assigned.
- YAL023C_M8_GNG_G4_mature_COPI_G1 [cytoplasm] → YAL023C_mature [endoplasmic reticulum]. YAL023C M8 GNG G4 mature GLER COPI uncoating and fission Rer1p Ret2p Cop1p Sec27p Sec21p Bet1p, no gene assigned.
- YAL023C_mature [endoplasmic reticulum] → YAL023C_folding [endoplasmic reticulum membrane]. YAL023C_M8_GNG_G4_mature_GLER3_final demand, no gene assigned.
- YAL023C_folding [endoplasmic reticulum membrane] + YDL095W_folding [endoplasmic reticulum membrane] → r_0362_1_complex [cytoplasm]. r_0362_1_complex_formation, no gene assigned.
- 34 H2O [cytoplasm] + 34 ATP [cytoplasm] + YAL026C_translocate_3 [cytoplasm] → 34 H+ [cytoplasm] + 34 phosphate [cytoplasm] + 34 ADP [cytoplasm] + YAL026C [endoplasmic reticulum]. YAL026C_Post_translation_PSTA_sec_BIP_NEFS_complex, no gene assigned.
- 8 Ubiquitin_for_Transfer [cytoplasm] + YAL026C_misf_G5 [endoplasmic reticulum] → 8 Ubiquitin [cytoplasm] + YAL026C_misf_G6 [cytoplasm]. YAL026C_Survaliancecplx formation of misfoled protein_Yos9p_Hrd1p_Hrd3p, no gene assigned.
- YAL026C_COP_coated [endoplasmic reticulum] → YAL026C_COP_coated [cytoplasm]. YAL026C_COPII_common_ERGLA_Sec12p_Sar1p_Sec23p_Sec24p_Erv29p COPII formation, no gene assigned.
- H2O [cytoplasm] + GTP [cytoplasm] + YAL026C_COP_coated [cytoplasm] → H+ [cytoplasm] + phosphate [cytoplasm] + GDP [cytoplasm] + YAL026C [Golgi]. YAL026C_COPII_common_ERGLA_Ypt1p_Uso1p_bug1p_Bet3p_Bet5p_Trs20p_Trs23p_Trs31p_Trs33p COPII fusion, no gene assigned.
- YAL039C_peptide [cytoplasm] → YAL039C_peptide [mitochondrion]. Importing YAL039C into m, no gene assigned.
- YAL039C_subunit [mitochondrion] → YAL039C_subunit [cytoplasm]. export YAL039C subunit from m, no gene assigned.
- YAL044C_peptide [cytoplasm] → YAL044C_peptide [mitochondrion]. Importing YAL044C into m, no gene assigned.
- YAL044C_subunit [mitochondrion] → YAL044C_subunit [cytoplasm]. export YAL044C subunit from m, no gene assigned.
- H2O [cytoplasm] + YAL053W_translocate_3 [cytoplasm] → YAL053W [endoplasmic reticulum] + YAL053W_sp [endoplasmic reticulum]. YAL053W Signal peptidase, no gene assigned.
- YAL053W_sp [endoplasmic reticulum] → YAL053W_sp [cytoplasm]. YAL053W_export sp to cytosol, no gene assigned.
- 8 Ubiquitin_for_Transfer [cytoplasm] + YAL053W_M9_misf_G5 [endoplasmic reticulum] → 8 Ubiquitin [cytoplasm] + YAL053W_M9_misf_G6 [cytoplasm]. YAL053W M9 ERADM sec Sbh1p Sss1p Ssh1p Cdc48p Ubx2p Ufd1p Npl4p complex, no gene assigned.
- YAL053W_M9_misf_G6 [cytoplasm] → 10 N-acetyl-alpha-D-glucosamine 1-phosphate [cytoplasm] + 35 D-mannose [endoplasmic reticulum] + YAL053W_misfolding [cytoplasm]. YAL053W M9 ERAD sec Dsk2p Rad23p Png1p Uba1p complex, no gene assigned.
- YAL053W_M8_COP_coated [endoplasmic reticulum] → YAL053W_M8_COP_coated [cytoplasm]. YAL053W_M8_COPII_common_ERGLA_Sec12p_Sar1p_Sec23p_Sec24p_Erv29p COPII formation, no gene assigned.
- H2O [cytoplasm] + GTP [cytoplasm] + YAL053W_M8_COP_coated [cytoplasm] → H+ [cytoplasm] + phosphate [cytoplasm] + GDP [cytoplasm] + YAL053W_M8 [Golgi]. YAL053W_M8_COPII_common_ERGLA_Ypt1p_Uso1p_bug1p_Bet3p_Bet5p_Trs20p_Trs23p_Trs31p_Trs33p COPII fusion, no gene assigned.
- 2 H2O [cytoplasm] + 2 GTP [cytoplasm] + YAL053W_M8_GNG_G4_mature [Golgi] → 2 H+ [cytoplasm] + 2 phosphate [cytoplasm] + 2 GDP [cytoplasm] + YAL053W_M8_GNG_G4_mature_COPI_G1 [cytoplasm]. YAL053W M8 GNG G4 mature GLER COPI formation Arf1p Gea1p Gea2p Rer1p Erd2p Cop1p Sec26p Sec27p Sec21p Ret2p Sec28p Ret3p, no gene assigned.
- YAL053W_M8_GNG_G4_mature_COPI_G1 [cytoplasm] → YAL053W_mature [endoplasmic reticulum]. YAL053W M8 GNG G4 mature GLER COPI uncoating and fission Rer1p Ret2p Cop1p Sec27p Sec21p Bet1p, no gene assigned.
- YAL053W_mature [endoplasmic reticulum] → YAL053W_folding [endoplasmic reticulum membrane]. YAL053W_M8_GNG_G4_mature_GLER3_final demand, no gene assigned.
- YAL053W_folding [endoplasmic reticulum membrane] → r_4695_2_complex [cytoplasm]. r_4695_2_complex_formation, no gene assigned.
- YAL062W_peptide [cytoplasm] → YAL062W_peptide [nucleus]. Importing YAL062W into n, no gene assigned.
- YAL062W_subunit [nucleus] → YAL062W_subunit [cytoplasm]. export YAL062W subunit from n, no gene assigned.
- YAR015W_peptide [cytoplasm] → YAR015W_peptide [nucleus]. Importing YAR015W into n, no gene assigned.
- YAR015W_subunit [nucleus] → YAR015W_subunit [cytoplasm]. export YAR015W subunit from n, no gene assigned.
- YAR035W_peptide [cytoplasm] → YAR035W_peptide [mitochondrion]. Importing YAR035W into m, no gene assigned.
- YAR035W_subunit [mitochondrion] → YAR035W_subunit [cytoplasm]. export YAR035W subunit from m, no gene assigned.
- H2O [cytoplasm] + YAR071W_translocate_3 [cytoplasm] → YAR071W [endoplasmic reticulum] + YAR071W_sp [endoplasmic reticulum]. YAR071W Signal peptidase, no gene assigned.
- YAR071W_sp [endoplasmic reticulum] → YAR071W_sp [cytoplasm]. YAR071W_export sp to cytosol, no gene assigned.
- 8 Ubiquitin_for_Transfer [cytoplasm] + YAR071W_M9_misf_G5 [endoplasmic reticulum] → 8 Ubiquitin [cytoplasm] + YAR071W_M9_misf_G6 [cytoplasm]. YAR071W_M9_Survaliancecplx formation of misfoled protein_Yos9p_Hrd1p_Hrd3p, no gene assigned.
- YAR071W_M9_misf_G6 [cytoplasm] → 20 N-acetyl-alpha-D-glucosamine 1-phosphate [cytoplasm] + 70 D-mannose [endoplasmic reticulum] + YAR071W_misfolding [cytoplasm]. YAR071W M9 ERAD sec Dsk2p Rad23p Png1p Uba1p complex, no gene assigned.
- YAR071W_M8_COP_coated [endoplasmic reticulum] → YAR071W_M8_COP_coated [cytoplasm]. YAR071W_M8_COPII_common_ERGLA_Sec12p_Sar1p_Sec23p_Sec24p_Erv29p COPII formation, no gene assigned.
- H2O [cytoplasm] + GTP [cytoplasm] + YAR071W_M8_COP_coated [cytoplasm] → H+ [cytoplasm] + phosphate [cytoplasm] + GDP [cytoplasm] + YAR071W_M8 [Golgi]. YAR071W_M8_COPII_common_ERGLA_Ypt1p_Uso1p_bug1p_Bet3p_Bet5p_Trs20p_Trs23p_Trs31p_Trs33p COPII fusion, no gene assigned.
- H2O [cytoplasm] + GTP [cytoplasm] + YAR071W_M8_GNG_G4_mature [Golgi] → H+ [cytoplasm] + phosphate [cytoplasm] + GDP [cytoplasm] + YAR071W_folding [cell envelope]. YAR071W M8 GNG G4 mature LDSV Arf1p Sec3p Sec5p Sec6p Sec8p Sec10p Sec15p Exo70p Exo84p Sec4p Chc1p Clc1p, no gene assigned.
- YAR071W_folding [cell envelope] → r_0116_2_complex [cytoplasm]. r_0116_2_complex_formation, no gene assigned.
- 19 H2O [cytoplasm] + 19 ATP [cytoplasm] + YBL011W_translocate_3 [cytoplasm] → 19 H+ [cytoplasm] + 19 phosphate [cytoplasm] + 19 ADP [cytoplasm] + YBL011W [endoplasmic reticulum]. YBL011W_Post_translation_PSTA_sec_BIP_NEFS_complex, no gene assigned.
- 8 Ubiquitin_for_Transfer [cytoplasm] + YBL011W_misf_G5 [endoplasmic reticulum] → 8 Ubiquitin [cytoplasm] + YBL011W_misf_G6 [cytoplasm]. YBL011W_ERADM_sec_Sbh1p_Sss1p_Ssh1p_Cdc48p_Ubx2p_Ufd1p_Npl4p_complex, no gene assigned.
- YBL011W_COP_coated [endoplasmic reticulum] → YBL011W_COP_coated [cytoplasm]. YBL011W_COPII_common_ERGLA_Sec12p_Sar1p_Sec23p_Sec24p_Erv29p COPII formation, no gene assigned.
- H2O [cytoplasm] + GTP [cytoplasm] + YBL011W_COP_coated [cytoplasm] → H+ [cytoplasm] + phosphate [cytoplasm] + GDP [cytoplasm] + YBL011W [Golgi]. YBL011W_COPII_common_ERGLA_Ypt1p_Uso1p_bug1p_Bet3p_Bet5p_Trs20p_Trs23p_Trs31p_Trs33p COPII fusion, no gene assigned.
- 2 H2O [cytoplasm] + 2 GTP [cytoplasm] + YBL011W_mature [Golgi] → 2 H+ [cytoplasm] + 2 phosphate [cytoplasm] + 2 GDP [cytoplasm] + YBL011W_mature_COPI_G1 [cytoplasm]. YBL011W mature GLER COPI formation Arf1p Gea1p Gea2p Rer1p Erd2p Cop1p Sec26p Sec27p Sec21p Ret2p Sec28p Ret3p, no gene assigned.
- YBL011W_mature_COPI_G1 [cytoplasm] → YBL011W_mature [endoplasmic reticulum]. YBL011W mature GLER COPI uncoating and fission Rer1p Ret2p Cop1p Sec27p Sec21p Bet1p, no gene assigned.
- YBL011W_mature [endoplasmic reticulum] → YBL011W_folding [endoplasmic reticulum membrane]. YBL011W_mature_GLER3_final demand, no gene assigned.
- YBL011W_folding [endoplasmic reticulum membrane] → r_2308_1_complex [cytoplasm]. r_2308_1_complex_formation, no gene assigned.
- YBL011W_folding [endoplasmic reticulum membrane] → r_2309_1_complex [cytoplasm]. r_2309_1_complex_formation, no gene assigned.
- YBL011W_folding [endoplasmic reticulum membrane] → r_2312_1_complex [cytoplasm]. r_2312_1_complex_formation, no gene assigned.
- YBL011W_folding [endoplasmic reticulum membrane] → r_2313_1_complex [cytoplasm]. r_2313_1_complex_formation, no gene assigned.
- YBL013W_peptide [cytoplasm] → YBL013W_peptide [mitochondrion]. Importing YBL013W into m, no gene assigned.
- YBL013W_subunit [mitochondrion] → YBL013W_subunit [cytoplasm]. export YBL013W subunit from m, no gene assigned.
- H2O [cytoplasm] + YBL020W_translocate_3 [cytoplasm] → YBL020W [endoplasmic reticulum] + YBL020W_sp [endoplasmic reticulum]. YBL020W Signal peptidase, no gene assigned.
- YBL020W_sp [endoplasmic reticulum] → YBL020W_sp [cytoplasm]. YBL020W_export sp to cytosol, no gene assigned.
- 8 Ubiquitin_for_Transfer [cytoplasm] + YBL020W_misf_G5 [endoplasmic reticulum] → 8 Ubiquitin [cytoplasm] + YBL020W_misf_G6 [cytoplasm]. YBL020W_ERADM_sec_Sbh1p_Sss1p_Ssh1p_Cdc48p_Ubx2p_Ufd1p_Npl4p_complex, no gene assigned.
- YBL020W_COP_coated [endoplasmic reticulum] → YBL020W_COP_coated [cytoplasm]. YBL020W_COPII_common_ERGLA_Sec12p_Sar1p_Sec23p_Sec24p_Erv29p COPII formation, no gene assigned.
- H2O [cytoplasm] + GTP [cytoplasm] + YBL020W_COP_coated [cytoplasm] → H+ [cytoplasm] + phosphate [cytoplasm] + GDP [cytoplasm] + YBL020W [Golgi]. YBL020W_COPII_common_ERGLA_Ypt1p_Uso1p_bug1p_Bet3p_Bet5p_Trs20p_Trs23p_Trs31p_Trs33p COPII fusion, no gene assigned.
- 2 H2O [cytoplasm] + 2 GTP [cytoplasm] + YBL020W_mature [Golgi] → 2 H+ [cytoplasm] + 2 phosphate [cytoplasm] + 2 GDP [cytoplasm] + YBL020W_mature_COPI_G1 [cytoplasm]. YBL020W mature GLER COPI formation Arf1p Gea1p Gea2p Rer1p Erd2p Cop1p Sec26p Sec27p Sec21p Ret2p Sec28p Ret3p, no gene assigned.
- YBL020W_mature_COPI_G1 [cytoplasm] → YBL020W_mature [endoplasmic reticulum]. YBL020W mature GLER COPI uncoating and fission Rer1p Ret2p Cop1p Sec27p Sec21p Bet1p, no gene assigned.
- YBL020W_mature [endoplasmic reticulum] → YBL020W_folding [endoplasmic reticulum membrane]. YBL020W_mature_GLER3_final demand, no gene assigned.
- YBL020W_folding [endoplasmic reticulum membrane] → r_4680_fwd_complex [cytoplasm]. r_4680_fwd_complex_formation, no gene assigned.
- YBL020W_folding [endoplasmic reticulum membrane] → r_4680_rvs_complex [cytoplasm]. r_4680_rvs_complex_formation, no gene assigned.
- YBL020W_folding [endoplasmic reticulum membrane] → r_4681_complex [cytoplasm]. r_4681_complex_formation, no gene assigned.
- YBL030C_peptide [cytoplasm] → YBL030C_peptide [mitochondrion]. Importing YBL030C into m, no gene assigned.
- YBL030C_subunit [mitochondrion] → YBL030C_subunit [cytoplasm]. export YBL030C subunit from m, no gene assigned.
- YBL033C_peptide [cytoplasm] → YBL033C_peptide [nucleus]. Importing YBL033C into n, no gene assigned.
- YBL033C_subunit [nucleus] → YBL033C_subunit [cytoplasm]. export YBL033C subunit from n, no gene assigned.
- YBL039C_peptide [cytoplasm] → YBL039C_peptide [vacuole]. Importing YBL039C into v, no gene assigned.
- YBL039C_subunit [vacuole] → YBL039C_subunit [cytoplasm]. export YBL039C subunit from v, no gene assigned.
- 16 H2O [cytoplasm] + 16 ATP [cytoplasm] + YBL042C_translocate_3 [cytoplasm] → 16 H+ [cytoplasm] + 16 phosphate [cytoplasm] + 16 ADP [cytoplasm] + YBL042C [endoplasmic reticulum]. YBL042C_Post_translation_PSTA_sec_BIP_NEFS_complex, no gene assigned.
- 8 Ubiquitin_for_Transfer [cytoplasm] + YBL042C_misf_G5 [endoplasmic reticulum] → 8 Ubiquitin [cytoplasm] + YBL042C_misf_G6 [cytoplasm]. YBL042C_Survaliancecplx formation of misfoled protein_Yos9p_Hrd1p_Hrd3p, no gene assigned.
- YBL042C_COP_coated [endoplasmic reticulum] → YBL042C_COP_coated [cytoplasm]. YBL042C_COPII_common_ERGLA_Sec12p_Sar1p_Sec23p_Sec24p_Erv29p COPII formation, no gene assigned.
- H2O [cytoplasm] + GTP [cytoplasm] + YBL042C_COP_coated [cytoplasm] → H+ [cytoplasm] + phosphate [cytoplasm] + GDP [cytoplasm] + YBL042C [Golgi]. YBL042C_COPII_common_ERGLA_Ypt1p_Uso1p_bug1p_Bet3p_Bet5p_Trs20p_Trs23p_Trs31p_Trs33p COPII fusion, no gene assigned.
- H2O [cytoplasm] + GTP [cytoplasm] + YBL042C_mature [Golgi] → H+ [cytoplasm] + phosphate [cytoplasm] + GDP [cytoplasm] + YBL042C_folding [cell envelope]. YBL042C mature LDSV Arf1p Sec3p Sec5p Sec6p Sec8p Sec10p Sec15p Exo70p Exo84p Sec4p Chc1p Clc1p, no gene assigned.
- YBL042C_folding [cell envelope] → r_1274_complex [cytoplasm]. r_1274_complex_formation, no gene assigned.
- YBL042C_folding [cell envelope] → r_1735_complex [cytoplasm]. r_1735_complex_formation, no gene assigned.
- YBL045C_peptide [cytoplasm] → YBL045C_peptide [mitochondrion]. Importing YBL045C into m, no gene assigned.
- YBL045C_subunit [mitochondrion] → YBL045C_subunit [cytoplasm]. export YBL045C subunit from m, no gene assigned.
- YBL064C_peptide [cytoplasm] → YBL064C_peptide [mitochondrion]. Importing YBL064C into m, no gene assigned.
- YBL064C_subunit [mitochondrion] → YBL064C_subunit [cytoplasm]. export YBL064C subunit from m, no gene assigned.
- YBL080C_peptide [cytoplasm] → YBL080C_peptide [mitochondrion]. Importing YBL080C into m, no gene assigned.
- YBL080C_subunit [mitochondrion] → YBL080C_subunit [cytoplasm]. export YBL080C subunit from m, no gene assigned.
- 11 H2O [cytoplasm] + 11 ATP [cytoplasm] + YBL082C_translocate_3 [cytoplasm] → 11 H+ [cytoplasm] + 11 phosphate [cytoplasm] + 11 ADP [cytoplasm] + YBL082C [endoplasmic reticulum]. YBL082C_Post_translation_PSTA_sec_BIP_NEFS_complex, no gene assigned.
- 8 Ubiquitin_for_Transfer [cytoplasm] + YBL082C_misf_G5 [endoplasmic reticulum] → 8 Ubiquitin [cytoplasm] + YBL082C_misf_G6 [cytoplasm]. YBL082C_ERADM_sec_Sbh1p_Sss1p_Ssh1p_Cdc48p_Ubx2p_Ufd1p_Npl4p_complex, no gene assigned.
- YBL082C_COP_coated [endoplasmic reticulum] → YBL082C_COP_coated [cytoplasm]. YBL082C_COPII_common_ERGLA_Sec12p_Sar1p_Sec23p_Sec24p_Erv29p COPII formation, no gene assigned.
- H2O [cytoplasm] + GTP [cytoplasm] + YBL082C_COP_coated [cytoplasm] → H+ [cytoplasm] + phosphate [cytoplasm] + GDP [cytoplasm] + YBL082C [Golgi]. YBL082C_COPII_common_ERGLA_Ypt1p_Uso1p_bug1p_Bet3p_Bet5p_Trs20p_Trs23p_Trs31p_Trs33p COPII fusion, no gene assigned.
- 2 H2O [cytoplasm] + 2 GTP [cytoplasm] + YBL082C_mature [Golgi] → 2 H+ [cytoplasm] + 2 phosphate [cytoplasm] + 2 GDP [cytoplasm] + YBL082C_mature_COPI_G1 [cytoplasm]. YBL082C mature GLER COPI formation Arf1p Gea1p Gea2p Rer1p Erd2p Cop1p Sec26p Sec27p Sec21p Ret2p Sec28p Ret3p, no gene assigned.
- YBL082C_mature_COPI_G1 [cytoplasm] → YBL082C_mature [endoplasmic reticulum]. YBL082C mature GLER COPI uncoating and fission Rer1p Ret2p Cop1p Sec27p Sec21p Bet1p, no gene assigned.
- YBL082C_mature [endoplasmic reticulum] → YBL082C_folding [endoplasmic reticulum membrane]. YBL082C_mature_GLER3_final demand, no gene assigned.
- YBL082C_folding [endoplasmic reticulum membrane] → r_4682_fwd_complex [cytoplasm]. r_4682_fwd_complex_formation, no gene assigned.
- YBL082C_folding [endoplasmic reticulum membrane] → r_4682_rvs_complex [cytoplasm]. r_4682_rvs_complex_formation, no gene assigned.
- 11 H2O [cytoplasm] + 11 ATP [cytoplasm] + YBL091C_translocate_3 [cytoplasm] → 11 H+ [cytoplasm] + 11 phosphate [cytoplasm] + 11 ADP [cytoplasm] + YBL091C [endoplasmic reticulum]. YBL091C_Post_translation_PSTA_sec_BIP_NEFS_complex, no gene assigned.
- 8 Ubiquitin_for_Transfer [cytoplasm] + YBL091C_misf_G5 [endoplasmic reticulum] → 8 Ubiquitin [cytoplasm] + YBL091C_misf_G6 [cytoplasm]. YBL091C_Survaliancecplx formation of misfoled protein_Yos9p_Hrd1p_Hrd3p, no gene assigned.
- YBL091C_COP_coated [endoplasmic reticulum] → YBL091C_COP_coated [cytoplasm]. YBL091C_COPII_common_ERGLA_Sec12p_Sar1p_Sec23p_Sec24p_Erv29p COPII formation, no gene assigned.
- H2O [cytoplasm] + GTP [cytoplasm] + YBL091C_COP_coated [cytoplasm] → H+ [cytoplasm] + phosphate [cytoplasm] + GDP [cytoplasm] + YBL091C [Golgi]. YBL091C_COPII_common_ERGLA_Ypt1p_Uso1p_bug1p_Bet3p_Bet5p_Trs20p_Trs23p_Trs31p_Trs33p COPII fusion, no gene assigned.
- 4 H2O [cytoplasm] + 4 GTP [cytoplasm] + YBL091C_mature [Golgi] → 4 H+ [cytoplasm] + 4 phosphate [cytoplasm] + 4 GDP [cytoplasm] + YBL091C_mature_CPY_G1 [vacuole]. YBL091C mature CPYI Gga1p Gga2p Arf1p Apl4p Apl2p Apm1p Aps1p Chc1p Clc1p Pep12p Vps45p Vps5p Swa2p, no gene assigned.
- H2O [cytoplasm] + ATP [cytoplasm] + YBL091C_mature_CPY_G1 [vacuole] → H+ [cytoplasm] + phosphate [cytoplasm] + ADP [cytoplasm] + YBL091C_folding [vacuole]. YBL091C mature CPYII Vps4p Vps27p Apl6p Aps3p Apm3p Apl5p Vam3p, no gene assigned.
- YBL091C_folding [vacuole] → r_4156_1_fwd_complex [cytoplasm]. r_4156_1_fwd_complex_formation, no gene assigned.
- YBL091C_folding [vacuole] → r_4156_1_rvs_complex [cytoplasm]. r_4156_1_rvs_complex_formation, no gene assigned.
- YBL098W_peptide [cytoplasm] → YBL098W_peptide [mitochondrion]. Importing YBL098W into m, no gene assigned.
- YBL098W_subunit [mitochondrion] → YBL098W_subunit [cytoplasm]. export YBL098W subunit from m, no gene assigned.
- YBL099W_peptide [cytoplasm] → YBL099W_peptide [mitochondrion]. Importing YBL099W into m, no gene assigned.
- YBL099W_subunit [mitochondrion] → YBL099W_subunit [cytoplasm]. export YBL099W subunit from m, no gene assigned.
- 7 H2O [cytoplasm] + 7 ATP [cytoplasm] + YBR002C_translocate_3 [cytoplasm] → 7 H+ [cytoplasm] + 7 phosphate [cytoplasm] + 7 ADP [cytoplasm] + YBR002C [endoplasmic reticulum]. YBR002C_Post_translation_PSTA_sec_BIP_NEFS_complex, no gene assigned.
- 8 Ubiquitin_for_Transfer [cytoplasm] + YBR002C_misf_G5 [endoplasmic reticulum] → 8 Ubiquitin [cytoplasm] + YBR002C_misf_G6 [cytoplasm]. YBR002C_Survaliancecplx formation of misfoled protein_Yos9p_Hrd1p_Hrd3p, no gene assigned.
- YBR002C_COP_coated [endoplasmic reticulum] → YBR002C_COP_coated [cytoplasm]. YBR002C_COPII_common_ERGLA_Sec12p_Sar1p_Sec23p_Sec24p_Erv29p COPII formation, no gene assigned.
- H2O [cytoplasm] + GTP [cytoplasm] + YBR002C_COP_coated [cytoplasm] → H+ [cytoplasm] + phosphate [cytoplasm] + GDP [cytoplasm] + YBR002C [Golgi]. YBR002C_COPII_common_ERGLA_Ypt1p_Uso1p_bug1p_Bet3p_Bet5p_Trs20p_Trs23p_Trs31p_Trs33p COPII fusion, no gene assigned.
- 2 H2O [cytoplasm] + 2 GTP [cytoplasm] + YBR002C_mature [Golgi] → 2 H+ [cytoplasm] + 2 phosphate [cytoplasm] + 2 GDP [cytoplasm] + YBR002C_mature_COPI_G1 [cytoplasm]. YBR002C mature GLER COPI formation Arf1p Gea1p Gea2p Rer1p Erd2p Cop1p Sec26p Sec27p Sec21p Ret2p Sec28p Ret3p, no gene assigned.
- YBR002C_mature_COPI_G1 [cytoplasm] → YBR002C_mature [endoplasmic reticulum]. YBR002C mature GLER COPI uncoating and fission Rer1p Ret2p Cop1p Sec27p Sec21p Bet1p, no gene assigned.
- YBR002C_mature [endoplasmic reticulum] → YBR002C_folding [endoplasmic reticulum membrane]. YBR002C_mature_GLER3_final demand, no gene assigned.
- YBR002C_folding [endoplasmic reticulum membrane] → r_0281_1_complex [cytoplasm]. r_0281_1_complex_formation, no gene assigned.
- YBR002C_folding [endoplasmic reticulum membrane] → r_0282_1_complex [cytoplasm]. r_0282_1_complex_formation, no gene assigned.
- YBR002C_folding [endoplasmic reticulum membrane] → r_0283_1_complex [cytoplasm]. r_0283_1_complex_formation, no gene assigned.
- YBR002C_folding [endoplasmic reticulum membrane] → r_0284_1_complex [cytoplasm]. r_0284_1_complex_formation, no gene assigned.
- YBR002C_folding [endoplasmic reticulum membrane] → r_0285_1_complex [cytoplasm]. r_0285_1_complex_formation, no gene assigned.
- YBR002C_folding [endoplasmic reticulum membrane] → r_0286_1_complex [cytoplasm]. r_0286_1_complex_formation, no gene assigned.
- YBR002C_folding [endoplasmic reticulum membrane] → r_0287_1_complex [cytoplasm]. r_0287_1_complex_formation, no gene assigned.
- YBR002C_folding [endoplasmic reticulum membrane] → r_0288_1_complex [cytoplasm]. r_0288_1_complex_formation, no gene assigned.
- YBR002C_folding [endoplasmic reticulum membrane] → r_0289_1_complex [cytoplasm]. r_0289_1_complex_formation, no gene assigned.
- YBR002C_folding [endoplasmic reticulum membrane] → r_0290_1_complex [cytoplasm]. r_0290_1_complex_formation, no gene assigned.
- YBR002C_folding [endoplasmic reticulum membrane] → r_0291_1_complex [cytoplasm]. r_0291_1_complex_formation, no gene assigned.
- YBR002C_folding [endoplasmic reticulum membrane] → r_0292_1_complex [cytoplasm]. r_0292_1_complex_formation, no gene assigned.
- YBR002C_folding [endoplasmic reticulum membrane] → r_0293_1_complex [cytoplasm]. r_0293_1_complex_formation, no gene assigned.
- YBR002C_folding [endoplasmic reticulum membrane] → r_0294_1_fwd_complex [cytoplasm]. r_0294_1_fwd_complex_formation, no gene assigned.
- YBR002C_folding [endoplasmic reticulum membrane] → r_0294_1_rvs_complex [cytoplasm]. r_0294_1_rvs_complex_formation, no gene assigned.
- YBR002C_folding [endoplasmic reticulum membrane] → r_0295_1_fwd_complex [cytoplasm]. r_0295_1_fwd_complex_formation, no gene assigned.
- YBR002C_folding [endoplasmic reticulum membrane] → r_0295_1_rvs_complex [cytoplasm]. r_0295_1_rvs_complex_formation, no gene assigned.
- YBR002C_folding [endoplasmic reticulum membrane] → r_0296_1_complex [cytoplasm]. r_0296_1_complex_formation, no gene assigned.
- YBR002C_folding [endoplasmic reticulum membrane] → r_0297_1_complex [cytoplasm]. r_0297_1_complex_formation, no gene assigned.
- YBR002C_folding [endoplasmic reticulum membrane] → r_0298_1_complex [cytoplasm]. r_0298_1_complex_formation, no gene assigned.
- YBR002C_folding [endoplasmic reticulum membrane] → r_0299_1_complex [cytoplasm]. r_0299_1_complex_formation, no gene assigned.
- YBR002C_folding [endoplasmic reticulum membrane] → r_4669_2_complex [cytoplasm]. r_4669_2_complex_formation, no gene assigned.
- YBR003W_peptide [cytoplasm] → YBR003W_peptide [mitochondrion]. Importing YBR003W into m, no gene assigned.
- YBR003W_subunit [mitochondrion] → YBR003W_subunit [cytoplasm]. export YBR003W subunit from m, no gene assigned.
- H2O [cytoplasm] + YBR004C_translocate_3 [cytoplasm] → YBR004C [endoplasmic reticulum] + YBR004C_sp [endoplasmic reticulum]. YBR004C Signal peptidase, no gene assigned.
- YBR004C_sp [endoplasmic reticulum] → YBR004C_sp [cytoplasm]. YBR004C_export sp to cytosol, no gene assigned.
- YBR004C_GPI_G1 [endoplasmic reticulum] → palmitate [endoplasmic reticulum membrane] + YBR004C_GPI_G2 [endoplasmic reticulum]. YBR004C_GPI_removes the acyl chain from the inositol_Bst1p, no gene assigned.
- 8 Ubiquitin_for_Transfer [cytoplasm] + YBR004C_GPI_G6_M9_misf_G5 [endoplasmic reticulum] → 8 Ubiquitin [cytoplasm] + YBR004C_GPI_G6_M9_misf_G6 [cytoplasm]. YBR004C GPI G6 M9 ERADM sec Sbh1p Sss1p Ssh1p Cdc48p Ubx2p Ufd1p Npl4p complex, no gene assigned.
- YBR004C_GPI_G6_M9_misf_G6 [cytoplasm] → 4 N-acetyl-alpha-D-glucosamine 1-phosphate [cytoplasm] + 14 D-mannose [endoplasmic reticulum] + YBR004C_misfolding [cytoplasm]. YBR004C GPI G6 M9 ERAD sec Dsk2p Rad23p Png1p Uba1p complex, no gene assigned.
- YBR004C_GPI_G6_M8_GPI_G1_COP [endoplasmic reticulum] → YBR004C_GPI_G6_M8_GPI_G2_COP [cytoplasm]. YBR004C_GPI_G6_M8_COPII_GPI_ERGLB_Sec13p_Sec31p_Sec16p_Sed4p_Sec5p_Sec17p COPII formation, no gene assigned.
- H2O [cytoplasm] + GTP [cytoplasm] + YBR004C_GPI_G6_M8_GPI_G2_COP [cytoplasm] → H+ [cytoplasm] + phosphate [cytoplasm] + GDP [cytoplasm] + YBR004C_GPI_G6_M8 [Golgi]. YBR004C_GPI_G6_M8_COPII_GPI_ERGLB_Ypt1p_Uso1p_bug1p_Bet3p_Bet5p_Trs20p_Trs23p_Trs31p_Trs33p COPII fusion, no gene assigned.
- 2 H2O [cytoplasm] + 2 GTP [cytoplasm] + YBR004C_GPI_G6_M8_GNG_G4_mature [Golgi] → 2 H+ [cytoplasm] + 2 phosphate [cytoplasm] + 2 GDP [cytoplasm] + YBR004C_GPI_G6_M8_GNG_G4_mature_COPI_G1 [cytoplasm]. YBR004C GPI G6 M8 GNG G4 mature GLER COPI formation Arf1p Gea1p Gea2p Rer1p Erd2p Cop1p Sec26p Sec27p Sec21p Ret2p Sec28p Ret3p, no gene assigned.
- YBR004C_GPI_G6_M8_GNG_G4_mature_COPI_G1 [cytoplasm] → YBR004C_mature [endoplasmic reticulum]. YBR004C GPI G6 M8 GNG G4 mature GLER COPI uncoating and fission Rer1p Ret2p Cop1p Sec27p Sec21p Bet1p, no gene assigned.
- YBR004C_mature [endoplasmic reticulum] → YBR004C_folding [endoplasmic reticulum membrane]. YBR004C_GPI_G6_M8_GNG_G4_mature_GLER3_final demand, no gene assigned.
- YBR004C_folding [endoplasmic reticulum membrane] → r_0521_fwd_complex [cytoplasm]. r_0521_fwd_complex_formation, no gene assigned.
- YBR004C_folding [endoplasmic reticulum membrane] → r_0521_rvs_complex [cytoplasm]. r_0521_rvs_complex_formation, no gene assigned.
- YBR004C_folding [endoplasmic reticulum membrane] → r_4706_complex [cytoplasm]. r_4706_complex_formation, no gene assigned.
- 16 H2O [cytoplasm] + 16 ATP [cytoplasm] + YBR021W_translocate_3 [cytoplasm] → 16 H+ [cytoplasm] + 16 phosphate [cytoplasm] + 16 ADP [cytoplasm] + YBR021W [endoplasmic reticulum]. YBR021W_Post_translation_PSTA_sec_BIP_NEFS_complex, no gene assigned.
- 8 Ubiquitin_for_Transfer [cytoplasm] + YBR021W_misf_G5 [endoplasmic reticulum] → 8 Ubiquitin [cytoplasm] + YBR021W_misf_G6 [cytoplasm]. YBR021W_Survaliancecplx formation of misfoled protein_Yos9p_Hrd1p_Hrd3p, no gene assigned.
- YBR021W_COP_coated [endoplasmic reticulum] → YBR021W_COP_coated [cytoplasm]. YBR021W_COPII_common_ERGLA_Sec12p_Sar1p_Sec23p_Sec24p_Erv29p COPII formation, no gene assigned.
- H2O [cytoplasm] + GTP [cytoplasm] + YBR021W_COP_coated [cytoplasm] → H+ [cytoplasm] + phosphate [cytoplasm] + GDP [cytoplasm] + YBR021W [Golgi]. YBR021W_COPII_common_ERGLA_Ypt1p_Uso1p_bug1p_Bet3p_Bet5p_Trs20p_Trs23p_Trs31p_Trs33p COPII fusion, no gene assigned.
- H2O [cytoplasm] + GTP [cytoplasm] + YBR021W_mature [Golgi] → H+ [cytoplasm] + phosphate [cytoplasm] + GDP [cytoplasm] + YBR021W_folding [cell envelope]. YBR021W mature LDSV Arf1p Sec3p Sec5p Sec6p Sec8p Sec10p Sec15p Exo70p Exo84p Sec4p Chc1p Clc1p, no gene assigned.
- YBR021W_folding [cell envelope] → r_1272_complex [cytoplasm]. r_1272_complex_formation, no gene assigned.
- 29 H2O [cytoplasm] + 29 ATP [cytoplasm] + YBR023C_translocate_3 [cytoplasm] → 29 H+ [cytoplasm] + 29 phosphate [cytoplasm] + 29 ADP [cytoplasm] + YBR023C [endoplasmic reticulum]. YBR023C_Post_translation_PSTA_sec_BIP_NEFS_complex, no gene assigned.
- 8 Ubiquitin_for_Transfer [cytoplasm] + YBR023C_misf_G5 [endoplasmic reticulum] → 8 Ubiquitin [cytoplasm] + YBR023C_misf_G6 [cytoplasm]. YBR023C_Survaliancecplx formation of misfoled protein_Yos9p_Hrd1p_Hrd3p, no gene assigned.
- YBR023C_COP_coated [endoplasmic reticulum] → YBR023C_COP_coated [cytoplasm]. YBR023C_COPII_common_ERGLA_Sec12p_Sar1p_Sec23p_Sec24p_Erv29p COPII formation, no gene assigned.
- H2O [cytoplasm] + GTP [cytoplasm] + YBR023C_COP_coated [cytoplasm] → H+ [cytoplasm] + phosphate [cytoplasm] + GDP [cytoplasm] + YBR023C [Golgi]. YBR023C_COPII_common_ERGLA_Ypt1p_Uso1p_bug1p_Bet3p_Bet5p_Trs20p_Trs23p_Trs31p_Trs33p COPII fusion, no gene assigned.
- H2O [cytoplasm] + GTP [cytoplasm] + YBR023C_mature [Golgi] → H+ [cytoplasm] + phosphate [cytoplasm] + GDP [cytoplasm] + YBR023C_folding [cell envelope]. YBR023C mature LDSV Arf1p Sec3p Sec5p Sec6p Sec8p Sec10p Sec15p Exo70p Exo84p Sec4p Chc1p Clc1p, no gene assigned.
- 2 YBR023C_folding [cell envelope] → r_0272_1_complex [cytoplasm]. r_0272_1_complex_formation, no gene assigned.
- YBR026C_peptide [cytoplasm] → YBR026C_peptide [mitochondrion]. Importing YBR026C into m, no gene assigned.
- YBR026C_subunit [mitochondrion] → YBR026C_subunit [cytoplasm]. export YBR026C subunit from m, no gene assigned.
- 11 H2O [cytoplasm] + 11 ATP [cytoplasm] + YBR029C_translocate_3 [cytoplasm] → 11 H+ [cytoplasm] + 11 phosphate [cytoplasm] + 11 ADP [cytoplasm] + YBR029C [endoplasmic reticulum]. YBR029C_Post_translation_PSTA_sec_BIP_NEFS_complex, no gene assigned.
- 8 Ubiquitin_for_Transfer [cytoplasm] + YBR029C_misf_G5 [endoplasmic reticulum] → 8 Ubiquitin [cytoplasm] + YBR029C_misf_G6 [cytoplasm]. YBR029C_ERADM_sec_Sbh1p_Sss1p_Ssh1p_Cdc48p_Ubx2p_Ufd1p_Npl4p_complex, no gene assigned.
- YBR029C_COP_coated [endoplasmic reticulum] → YBR029C_COP_coated [cytoplasm]. YBR029C_COPII_common_ERGLA_Sec12p_Sar1p_Sec23p_Sec24p_Erv29p COPII formation, no gene assigned.
- H2O [cytoplasm] + GTP [cytoplasm] + YBR029C_COP_coated [cytoplasm] → H+ [cytoplasm] + phosphate [cytoplasm] + GDP [cytoplasm] + YBR029C [Golgi]. YBR029C_COPII_common_ERGLA_Ypt1p_Uso1p_bug1p_Bet3p_Bet5p_Trs20p_Trs23p_Trs31p_Trs33p COPII fusion, no gene assigned.
- 2 H2O [cytoplasm] + 2 GTP [cytoplasm] + YBR029C_mature [Golgi] → 2 H+ [cytoplasm] + 2 phosphate [cytoplasm] + 2 GDP [cytoplasm] + YBR029C_mature_COPI_G1 [cytoplasm]. YBR029C mature GLER COPI formation Arf1p Gea1p Gea2p Rer1p Erd2p Cop1p Sec26p Sec27p Sec21p Ret2p Sec28p Ret3p, no gene assigned.
- YBR029C_mature_COPI_G1 [cytoplasm] → YBR029C_mature [endoplasmic reticulum]. YBR029C mature GLER COPI uncoating and fission Rer1p Ret2p Cop1p Sec27p Sec21p Bet1p, no gene assigned.